# Cardiolipin Biosynthesis CL(i-12:0/i-12:0/22:0/i-24:0) (SMP0431151)

Organism: Mus musculus
Category: Metabolite Pathway / Metabolic

## Summary
Cardiolipin (CL) is an important component of the inner mitochondrial membrane where it constitutes about 20% of the total lipid composition. It is essential for the optimal function of numerous enzymes that are involved in mitochondrial energy metabolism (Wikipedia). Cardiolipin biosynthesis occurs mainly in the mitochondria, but there also exists an alternative synthesis route for CDP-diacylglycerol that takes place in the endoplasmic reticulum. This second route may supplement this pathway. All membrane-localized enzymes are coloured dark green in the image. First, dihydroxyacetone phosphate (or glycerone phosphate) from glycolysis is used by the cytosolic enzyme glycerol-3-phosphate dehydrogenase [NAD(+)] to synthesize sn-glycerol 3-phosphate. Second, the mitochondrial outer membrane enzyme glycerol-3-phosphate acyltransferase esterifies an acyl-group to the sn-1 position of sn-glycerol 3-phosphate to form 1-acyl-sn-glycerol 3-phosphate (lysophosphatidic acid or LPA). Third, the enzyme 1-acyl-sn-glycerol-3-phosphate acyltransferase converts LPA into phosphatidic acid (PA or 1,2-diacyl-sn-glycerol 3-phosphate) by esterifying an acyl-group to the sn-2 position of the glycerol backbone. PA is then transferred to the inner mitochondrial membrane to continue cardiolipin synthesis. Fourth, magnesium-dependent phosphatidate cytidylyltransferase catalyzes the conversion of PA into CDP-diacylglycerol. Fifth, CDP-diacylglycerol--glycerol-3-phosphate 3-phosphatidyltransferase synthesizes phosphatidylglycerophosphate (PGP). Sixth, phosphatidylglycerophosphatase and protein-tyrosine phosphatase dephosphorylates PGP to form phosphatidylglycerol (PG). Last, cardiolipin synthase catalyzes the synthesis of cardiolipin by transferring a phosphatidyl group from a second CDP-diacylglycerol to PG. It requires a divalent metal cation cofactor.

## Proteins
Glycerol-3-phosphate dehydrogenase [NAD(+)], cytoplasmic (Gpd1, P13707); Glycerol-3-phosphate dehydrogenase [NAD(+)], cytoplasmic (Gpd1, Q5DTS5); 1-Acyl-sn-glycerol-3-phosphate acyltransferase epsilon (Agpat5, Q9D1E8); 1-acyl-sn-glycerol-3-phosphate acyltransferase epsilon (Agpat5, Q8CGN6); Phosphatidate cytidylyltransferase 2 (Cds2, Q99L43); Phosphatidate cytidylyltransferase 2 (Cds2, Q6NSU1); CDP-diacylglycerol--glycerol-3-phosphate 3-phosphatidyltransferase, mitochondrial (Pgs1, Q8BHF7); CDP-diacylglycerol--glycerol-3-phosphate 3-phosphatidyltransferase, mitochondrial (Pgs1, Q8R4R7); Phosphatidylglycerophosphatase and protein-tyrosine phosphatase 1 (Ptpmt1, Q66GT5); Phosphatidylglycerophosphatase and protein-tyrosine phosphatase 1 (Ptpmt1, Q9D622); Glycerol-3-phosphate acyltransferase; Cardiolipin synthase

## Genes in the diagram
Gpam, Crls1

## Metabolites
CDP-DG(i-12:0/i-12:0); Coenzyme A; Cytidine monophosphate; Cytidine triphosphate; Dihydroxyacetone phosphate; Glycerol 3-phosphate; Hydrogen Ion; Isododecanoyl-CoA; LysoPA(i-12:0/0:0); NAD; NADH; PA(i-12:0/i-12:0); PG(16:0/16:0); PGP(i-12:0/i-12:0); Phosphate; Pyrophosphate; Water

## Reactions among these elements
1. Dihydroxyacetone phosphate + NADH => Glycerol 3-phosphate + NAD; enzyme: Glycerol-3-phosphate dehydrogenase [NAD(+)], cytoplasmic (Gpd1)
2. Isododecanoyl-CoA + Glycerol 3-phosphate => Coenzyme A + LysoPA(i-12:0/0:0); enzyme: Glycerol-3-phosphate acyltransferase
3. LysoPA(i-12:0/0:0) + Isododecanoyl-CoA => PA(i-12:0/i-12:0) + Coenzyme A; enzyme: 1-Acyl-sn-glycerol-3-phosphate acyltransferase epsilon
4. Cytidine triphosphate + PA(i-12:0/i-12:0) => Pyrophosphate + CDP-DG(i-12:0/i-12:0); enzyme: Phosphatidate cytidylyltransferase 2
5. CDP-DG(i-12:0/i-12:0) + Glycerol 3-phosphate => PGP(i-12:0/i-12:0) + Cytidine monophosphate; enzyme: CDP-diacylglycerol--glycerol-3-phosphate 3-phosphatidyltransferase, mitochondrial

## References
PMID 3027100, PMID 3755721, PMID 3015943, PMID 1721057, PMID 16682971, PMID 16141072